# Glycine, serine and threonine metabolism - Phaeobacter sp. LSS9
KEGG pathway phq00260
Organism: Phaeobacter sp. LSS9 (Prokaryotes > Bacteria > Alphaproteobacteria > Phaeobacter)
Projected from a reference pathway through KEGG orthologs, so not all of it need apply to this organism.
Class: Metabolism > Amino acid metabolism

[Serine biosynthesis, glycerate-3P => serine (module M00020, complete in this genome)]
(1) 3-Phospho-D-glycerate <=> 3-Phosphonooxypyruvate. 3-Phospho-D-glycerate + NAD+ <=> 3-Phosphonooxypyruvate + NADH + H+ (R01513, EC 1.1.1.95). Catalysed by D-3-phosphoglycerate dehydrogenase / 2-oxoglutarate reductase: D1820_13055, D1820_15530.
(2) 3-Phosphonooxypyruvate <=> O-Phospho-L-serine. O-Phospho-L-serine + 2-Oxoglutarate <=> 3-Phosphonooxypyruvate + L-Glutamate (R04173, EC 2.6.1.52). Catalysed by phosphoserine aminotransferase: D1820_13060.
(3) O-Phospho-L-serine => L-Serine. O-Phospho-L-serine + H2O <=> L-Serine + Orthophosphate (R00582, EC 3.1.3.3). Catalysed by phosphoserine phosphatase: serB (D1820_13065).

[Betaine biosynthesis, choline => betaine (module M00555, complete in this genome)]
(1) Choline => Betaine aldehyde. Choline + Acceptor <=> Betaine aldehyde + Reduced acceptor (R01025, EC 1.1.99.1). Catalysed by choline dehydrogenase: betA (D1820_06285).
(2) Betaine aldehyde => Betaine. Betaine aldehyde + NAD+ + H2O <=> Betaine + NADH + 2 H+ (R02565, EC 1.2.1.8). Catalysed by betaine-aldehyde dehydrogenase: D1820_06290. Alternatively: Betaine aldehyde + NADP+ + H2O <=> Betaine + NADPH + 2 H+ (R02566, EC 1.2.1.8). Catalysed by betaine-aldehyde dehydrogenase: D1820_06290.

[Glycine cleavage system (module M00621, complete in this genome)]
(1) Glycine + Lipoylprotein <=> [Protein]-S8-aminomethyldihydrolipoyllysine + CO2 (R03425, EC 1.4.4.2). Catalysed by glycine cleavage system P protein (glycine dehydrogenase): gcvP (D1820_18760), gcvP (D1820_15900).
(2) [Protein]-S8-aminomethyldihydrolipoyllysine + Tetrahydrofolate <=> Dihydrolipoylprotein + 5,10-Methylenetetrahydrofolate + Ammonia (R04125, EC 2.1.2.10). Catalysed by glycine cleavage system T protein (aminomethyltransferase): gcvT (D1820_18750).
(3) Dihydrolipoylprotein => Lipoylprotein. Dihydrolipoylprotein + NAD+ <=> Lipoylprotein + NADH + H+ (R03815, EC 1.8.1.4). Catalysed by dihydrolipoyl dehydrogenase: lpdA (D1820_04650), lpdA (D1820_14630), lpdA (D1820_18735).
(4) From the substrate of step 2: Glycine + Tetrahydrofolate => Ammonia + 5,10-Methylenetetrahydrofolate. Glycine + Tetrahydrofolate + NAD+ <=> 5,10-Methylenetetrahydrofolate + Ammonia + CO2 + NADH + H+ (R01221, EC 1.4.1.27). Catalysed by glycine cleavage system P protein (glycine dehydrogenase): gcvP; dihydrolipoyl dehydrogenase: lpdA; glycine cleavage system T protein (aminomethyltransferase): gcvT; glycine cleavage system H protein: gcvH (D1820_18755), gcvH (D1820_15895).

[Threonine biosynthesis, aspartate => homoserine => threonine (module M00018, partly present)]
(1) L-Aspartate => 4-Phospho-L-aspartate. ATP + L-Aspartate <=> ADP + 4-Phospho-L-aspartate (R00480, EC 2.7.2.4). Catalysed by aspartate kinase: D1820_06645.
(2) 4-Phospho-L-aspartate => L-Aspartate 4-semialdehyde. L-Aspartate 4-semialdehyde + Orthophosphate + NADP+ <=> 4-Phospho-L-aspartate + NADPH + H+ (R02291, EC 1.2.1.11). Catalysed by aspartate-semialdehyde dehydrogenase: D1820_13785.
(3) L-Aspartate 4-semialdehyde <=> L-Homoserine. L-Homoserine + NAD+ <=> L-Aspartate 4-semialdehyde + NADH + H+ (R01773, EC 1.1.1.3). Catalysed by homoserine dehydrogenase: D1820_00100. Alternatively: L-Homoserine + NADP+ <=> L-Aspartate 4-semialdehyde + NADPH + H+ (R01775, EC 1.1.1.3). Catalysed by homoserine dehydrogenase: D1820_00100.
(4) L-Homoserine => O-Phospho-L-homoserine. Reaction R01771. No gene is listed for this step.
(5) O-Phospho-L-homoserine => L-Threonine. O-Phospho-L-homoserine + H2O <=> L-Threonine + Orthophosphate (R01466, EC 4.2.3.1). Catalysed by threonine synthase: D1820_16260.

[Betaine degradation, bacteria, betaine => pyruvate (module M00975, partly present)]
(1) Betaine => N,N-Dimethylglycine. Reaction R13016. No gene is listed for this step.
(2) N,N-Dimethylglycine => Sarcosine. N,N-Dimethylglycine + Tetrahydrofolate + Electron-transferring flavoprotein <=> Sarcosine + 5,10-Methylenetetrahydrofolate + Reduced electron-transferring flavoprotein (R01565, EC 1.5.8.4). Catalysed by dimethylglycine dehydrogenase: D1820_08825, D1820_17765, D1820_03020, D1820_11350.
(3) Sarcosine => Glycine. Sarcosine + H2O + Oxygen <=> Glycine + Formaldehyde + Hydrogen peroxide (R00610, EC 1.5.3.1). Catalysed by sarcosine oxidase, subunit alpha: D1820_05165; sarcosine oxidase, subunit beta: D1820_05175; sarcosine oxidase, subunit delta: D1820_05170; sarcosine oxidase, subunit gamma: D1820_05160. Alternatively: Sarcosine + Tetrahydrofolate + Oxygen <=> Glycine + 5,10-Methylenetetrahydrofolate + Hydrogen peroxide (R12967, EC 1.5.3.24). Catalysed by sarcosine oxidase, subunit alpha: D1820_05165; sarcosine oxidase, subunit beta: D1820_05175; sarcosine oxidase, subunit delta: D1820_05170; sarcosine oxidase, subunit gamma: D1820_05160.
(4) Glycine <=> L-Serine. 5,10-Methylenetetrahydrofolate + Glycine + H2O <=> Tetrahydrofolate + L-Serine (R00945, EC 2.1.2.1). Catalysed by glycine hydroxymethyltransferase: D1820_01965, D1820_07180.
(5) L-Serine => Pyruvate. L-Serine <=> Pyruvate + Ammonia (R00220, EC 4.3.1.17, 4.3.1.19). Catalysed by L-serine dehydratase: D1820_06780; threonine dehydratase: D1820_13125, D1820_15155, D1820_12420.

[Ectoine degradation, ectoine => aspartate (module M00919, partly present)]
(1) Ectoine => N(alpha)-Acetyl-L-2,4-diaminobutyrate. Ectoine + H2O <=> N(alpha)-Acetyl-L-2,4-diaminobutyrate (R09800, EC 3.5.4.44). Catalysed by ectoine hydrolase: D1820_16985.
(2) N(alpha)-Acetyl-L-2,4-diaminobutyrate => L-2,4-Diaminobutanoate. Reaction R09801. No gene is listed for this step.
(3) L-2,4-Diaminobutanoate => L-Aspartate 4-semialdehyde. L-Glutamate + L-Aspartate 4-semialdehyde <=> 2-Oxoglutarate + L-2,4-Diaminobutanoate (R06977, EC 2.6.1.76). Catalysed by L-2,4-diaminobutyrate transaminase: D1820_16980.
(4) L-Aspartate 4-semialdehyde => L-Aspartate. Reaction R09805. No gene is listed for this step.

[Further reactions]
5-Hydroxyectoine <=> (2S,3S)-2-Acetamido-3-hydroxy-4-aminobutyrate. 5-Hydroxyectoine + H2O <=> (2S,3S)-2-Acetamido-3-hydroxy-4-aminobutyrate (R13638, EC 3.5.4.44). Catalysed by ectoine hydrolase: D1820_16985.
L-Threonine <=> Glycine. L-Threonine <=> Glycine + Acetaldehyde (R00751, EC 4.1.2.48). Catalysed by threonine aldolase: D1820_07400.
Glycine <=> L-2-Amino-3-oxobutanoic acid. Acetyl-CoA + Glycine <=> CoA + L-2-Amino-3-oxobutanoic acid (R00371, EC 2.3.1.29). Catalysed by glycine C-acetyltransferase: D1820_12135.
Glycine <=> Glyoxylate. Glycine + 2-Oxoglutarate <=> Glyoxylate + L-Glutamate (R00372, EC 2.6.1.44). Catalysed by alanine-glyoxylate transaminase / serine-glyoxylate transaminase / serine-pyruvate transaminase: D1820_06865.
Creatine => Sarcosine. Creatine + H2O <=> Sarcosine + Urea (R01566, EC 3.5.3.3). Catalysed by creatinase: D1820_09500.
Glycine => 5-Aminolevulinate. Succinyl-CoA + Glycine <=> 5-Aminolevulinate + CoA + CO2 (R00830, EC 2.3.1.37). Catalysed by 5-aminolevulinate synthase: hemA (D1820_05650).
Glycine <=> L-Allothreonine. L-Allothreonine <=> Glycine + Acetaldehyde (R06171, EC 4.1.2.48). Catalysed by threonine aldolase: D1820_07400.
L-Threonine => 2-Oxobutanoate. L-Threonine <=> 2-Oxobutanoate + Ammonia (R00996, EC 4.3.1.19). Catalysed by threonine dehydratase: D1820_13125, D1820_15155, D1820_12420.
L-Threonine => L-2-Amino-3-oxobutanoic acid. L-Threonine + NAD+ <=> L-2-Amino-3-oxobutanoic acid + NADH + H+ (R01465, EC 1.1.1.103). Catalysed by threonine 3-dehydrogenase: D1820_12130.
L-Serine <=> Hydroxypyruvate. L-Serine + Pyruvate <=> Hydroxypyruvate + L-Alanine (R00585, EC 2.6.1.51). Catalysed by alanine-glyoxylate transaminase / serine-glyoxylate transaminase / serine-pyruvate transaminase: D1820_06865.
L-Serine <=> Glycine. L-Serine + Glyoxylate <=> Hydroxypyruvate + Glycine (R00588, EC 2.6.1.45). Catalysed by alanine-glyoxylate transaminase / serine-glyoxylate transaminase / serine-pyruvate transaminase: D1820_06865.
L-Serine => Phosphatidylserine. CDP-diacylglycerol + L-Serine <=> CMP + Phosphatidylserine (R01800, EC 2.7.8.8). Catalysed by CDP-diacylglycerol---serine O-phosphatidyltransferase: D1820_09495.
L-Serine => L-Tryptophan. L-Serine + Indoleglycerol phosphate <=> L-Tryptophan + D-Glyceraldehyde 3-phosphate + H2O (R02722, EC 4.2.1.20). Catalysed by tryptophan synthase alpha chain: D1820_15325; tryptophan synthase beta chain: trpB (D1820_15295).
D-Glycerate <=> Hydroxypyruvate. D-Glycerate + NAD+ <=> Hydroxypyruvate + NADH + H+ (R01388, EC 1.1.1.81). Catalysed by glyoxylate/hydroxypyruvate reductase: D1820_07990.
D-Glycerate <=> Hydroxypyruvate. D-Glycerate + NADP+ <=> Hydroxypyruvate + NADPH + H+ (R01392, EC 1.1.1.79, 1.1.1.81). Catalysed by glyoxylate/hydroxypyruvate reductase: D1820_07990.
D-Glycerate => 2-Phospho-D-glycerate. D-Glycerate + ATP <=> 2-Phospho-D-glycerate + ADP (R08572, EC 2.7.1.165). Catalysed by glycerate 2-kinase: D1820_13840.
2-Phospho-D-glycerate <=> 3-Phospho-D-glycerate (R01518, EC 5.4.2.11, 5.4.2.12). Catalysed by 2,3-bisphosphoglycerate-independent phosphoglycerate mutase: D1820_14230; 2,3-bisphosphoglycerate-dependent phosphoglycerate mutase: D1820_05685.

[Modules complete in this genome]
Serine biosynthesis, glycerate-3P => serine (M00020)
Betaine biosynthesis, choline => betaine (M00555)
Glycine cleavage system (M00621)
